Pentose and glucuronate interconversions in Corynebacterium diphtheriae
Subsystem of 1717.498 (emmamglass/PATHGENN), a genome-scale metabolic model of Corynebacterium diphtheriae. It holds 5 reactions and 5 genes.
The model file names no subsystems; reactions are grouped by the subsystem or pathway that their identifiers have in BiGG, VMH, KEGG or MetaCyc, so a group may be only a fragment of its pathway.
The model names genes by KEGG entries, such as mhyd:GTQ55_16355. These are probably homologs, not this organism's own genes.

- 2-keto-3-deoxygluconate + NAD ⇌ 2,5-Diketo-3-deoxy-D-gluconate + NADH + H+ in the cytosol. 2-Dehydro-3-deoxy-D-gluconate:NAD+ 5-oxidoreductase (EC 1.1.1.125, 1.1.1.127), encoded by mhyd:GTQ55_16355.
- D-Altronate + NAD ⇌ D-Tagaturonate + NADH + H+ in the cytosol. D-Altronate:NAD+ 3-oxidoreductase (EC 1.1.1.58), encoded by sbu:SpiBuddy_3010.
- UTP + Glucose-1-phosphate ⇌ UDP-glucose + PPi in the cytosol. GALU (EC 2.7.7.9), encoded by cdp:CD241_0774.
- 2-Dehydro-3-deoxy-D-xylonate ⇌ Glycolaldehyde + Pyruvate in the cytosol. 2-Dehydro-3-Deoxy-D-Pentonate Glycolaldehyde-Lyase (Pyruvate-Forming) (EC 4.1.2.28), encoded by lpav:PLANPX_0768.
- D-Lyxulose + ATP ⇌ ADP + H+ + D-Xylulose5-phosphate in the cytosol. Xylulokinase (EC 2.7.1.17), encoded by cdz:CD31A_1752.